One subsystem of model_r1 (LabFisUFV/lista-GEM), a genome-scale metabolic model of an organism or community that the file does not name: 22 reactions and 22 genes.

- D-fructose 1-phosphate <-> D-glyceraldehyde + dihydroxyacetone phosphate in the cytoplasm. D-fructose 1-phosphate D-glyceraldehyde-3-phosphate-lyase (EC 4.1.2.13), encoded by ODQ72705.1. Included by getModelFromHomology
- D-fructose 1,6-bisphosphate <-> dihydroxyacetone phosphate + glyceraldehyde 3-phosphate in the cytoplasm. fructose-bisphosphate aldolase (EC 4.1.2.13), encoded by ODQ72705.1. Included by getModelFromHomology
- sedoheptulose 1,7-bisphosphate <-> D-erythrose 4-phosphate + dihydroxyacetone phosphate in the cytoplasm. sedoheptulose 1,7-bisphosphate D-glyceraldehyde-3-phosphate-lyase (EC 4.1.2.13), encoded by ODQ72705.1. Included by getModelFromHomology
- glyceraldehyde 3-phosphate + sedoheptulose 7-phosphate <-> D-erythrose 4-phosphate + D-fructose 6-phosphate in the cytoplasm. transaldolase (EC 2.2.1.2), encoded by ODQ75171.1. Included by getModelFromHomology
- D-erythrose 4-phosphate + D-xylulose 5-phosphate <-> D-fructose 6-phosphate + glyceraldehyde 3-phosphate in the cytoplasm. transketolase 2 (EC 2.2.1.1), encoded by ODQ68735.1 or ODQ71803.1 or ODQ73908.1 or ODQ68735.1 or ODQ71803.1 or ODQ73908.1. Included by getModelFromHomology
- D-glucose 6-phosphate <-> D-fructose 6-phosphate in the cytoplasm. glucose-6-phosphate isomerase (EC 5.3.1.9), encoded by ODQ75626.1. Included by getModelFromHomology
- ATP + D-fructose 6-phosphate -> ADP + D-fructose 1,6-bisphosphate + H+ in the cytoplasm. phosphofructokinase (EC 2.7.1.11), encoded by ODQ68926.1. Included by getModelFromHomology
- D-fructose 1,6-bisphosphate + H2O -> D-fructose 6-phosphate + phosphate in the cytoplasm. fructose-bisphosphatase (EC 3.1.3.11), encoded by ODQ71522.1. Included by getModelFromHomology
- D-xylulose 5-phosphate + ribose-5-phosphate <-> glyceraldehyde 3-phosphate + sedoheptulose 7-phosphate in the cytoplasm. transketolase 1 (EC 2.2.1.1), encoded by ODQ68735.1 or ODQ71803.1 or ODQ73908.1 or ODQ68735.1 or ODQ71803.1 or ODQ73908.1. Included by getModelFromHomology
- ATP + sedoheptulose 7-phosphate -> ADP + H+ + sedoheptulose 1,7-bisphosphate in the cytoplasm. phosphofructokinase (s7p) (EC 2.7.1.11), encoded by ODQ68926.1. Included by getModelFromHomology
- D-glucose 6-phosphate + NADP(+) -> 6-O-phosphono-D-glucono-1,5-lactone + H+ + NADPH in the cytoplasm. glucose 6-phosphate dehydrogenase (EC 1.1.1.49), encoded by ODQ70167.1. Included by getModelFromHomology
- 6-O-phosphono-D-glucono-1,5-lactone + H2O -> 6-phospho-D-gluconate + H+ in the cytoplasm. 6-phosphogluconolactonase (EC 3.1.1.31), encoded by ODQ70392.1. Included by getModelFromHomology
- 6-phospho-D-gluconate + NADP(+) -> CO2 + D-ribulose 5-phosphate + NADPH in the cytoplasm. phosphogluconate dehydrogenase (EC 1.1.1.44), encoded by ODQ75057.1. Included by getModelFromHomology
- D-ribulose 5-phosphate <-> ribose-5-phosphate in the cytoplasm. ribose-5-phosphate isomerase (EC 5.3.1.6), encoded by ODQ74236.1. Included by getModelFromHomology
- alpha-D-ribose 1-phosphate(2-) <-> ribose-5-phosphate in the cytoplasm. phosphopentomutase (EC 5.4.2.2, 5.4.2.7), encoded by ODQ73134.1 or ODQ72706.1. Included by getModelFromHomology
- ATP + ribose-5-phosphate -> AMP + H+ + PRPP in the cytoplasm. phosphoribosylpyrophosphate synthetase (EC 2.7.6.1), encoded by ODQ70135.1 or ODQ71930.1 or ODQ76129.1 or ODQ71930.1 or ODQ76129.1. Included by getModelFromHomology
- D-ribulose 5-phosphate <-> D-xylulose 5-phosphate in the cytoplasm. ribulose 5-phosphate 3-epimerase (EC 5.1.3.1), encoded by ODQ69509.1. Included by getModelFromHomology
- D-xylulose 5-phosphate + phosphate -> acetyl-phosphate + glyceraldehyde 3-phosphate + H2O in the cytoplasm. phosphoketolase (EC 4.1.2.9), encoded by ODQ69371.1 or ODQ74137.1. Included by getModelFromHomology
- D-glucose 6-phosphate <-> D-glucose 1-phosphate in the cytoplasm. phosphoglucomutase (EC 5.4.2.2), encoded by ODQ72706.1. Included by getModelFromHomology
- ATP + 2-deoxy-D-ribose -> ADP + H+ + 2-deoxy-D-ribose 5-phosphate in the cytoplasm. deoxyribokinase (EC 2.7.1.15), encoded by ODQ76181.1. Identified from homology to Yarrowia lipolytica
- ATP + D-ribose -> ADP + H+ + ribose-5-phosphate in the cytoplasm. ribokinase (EC 2.7.1.15), encoded by ODQ76181.1. Identified from homology to Yarrowia lipolytica
- ATP + D-gluconate -> 6-phospho-D-gluconate + ADP + H+ in the cytoplasm. ATP:D-Gluconate 6-phosphotransferase (EC 2.7.1.12), encoded by ODQ73540.1. Included by getModelFromHomology

Genes: ODQ70392.1, ODQ72705.1, ODQ71522.1, ODQ70167.1, ODQ75626.1, ODQ68926.1, ODQ72706.1, ODQ75057.1, ODQ73134.1, ODQ70135.1, ODQ71930.1, ODQ76129.1, ODQ74236.1, ODQ69509.1, ODQ75171.1, ODQ68735.1, ODQ71803.1, ODQ73908.1, ODQ69371.1, ODQ74137.1, ODQ76181.1, ODQ73540.1

Subsystem: Pentose phosphate pathway